A KEGG organism pathway
Organism: Streptococcus urinalis (Prokaryotes > Bacteria > Bacilli > Streptococcus) (part 2 of 4)
Genes are placed on KEGG's reference pathway by orthology. The organism may not use every step.

Reaction sequence 18:
1. 3-Phospho-D-glycerate <=> 3-Phosphonooxypyruvate. 3-Phospho-D-glycerate + NAD+ <=> 3-Phosphonooxypyruvate + NADH + H+ (R01513, EC 1.1.1.95). Catalysed by D-3-phosphoglycerate dehydrogenase / 2-oxoglutarate reductase: serA (NCTC13766_01673), hprA (NCTC13766_01851).
2. 3-Phosphonooxypyruvate <=> O-Phospho-L-serine. O-Phospho-L-serine + 2-Oxoglutarate <=> 3-Phosphonooxypyruvate + L-Glutamate (R04173, EC 2.6.1.52). Catalysed by phosphoserine aminotransferase: serC_1 (NCTC13766_01675).
3. O-Phospho-L-serine <=> L-Serine. O-Phospho-L-serine + H2O <=> L-Serine + Orthophosphate (R00582, EC 3.1.3.3). Catalysed by phosphoserine phosphatase: serB (NCTC13766_00867).

Reaction sequence 19:
1. Dimethylallyl diphosphate + Isopentenyl diphosphate <=> Geranyl diphosphate. Dimethylallyl diphosphate + Isopentenyl diphosphate <=> Diphosphate + Geranyl diphosphate (R01658, EC 2.5.1.1). Catalysed by geranylgeranyl diphosphate synthase, type II: fps (NCTC13766_00564).
2. Geranyl diphosphate + Isopentenyl diphosphate <=> trans,trans-Farnesyl diphosphate. Geranyl diphosphate + Isopentenyl diphosphate <=> Diphosphate + trans,trans-Farnesyl diphosphate (R02003, EC 2.5.1.10). Catalysed by geranylgeranyl diphosphate synthase, type II: fps.
3. trans,trans-Farnesyl diphosphate + Isopentenyl diphosphate <=> Geranylgeranyl diphosphate. trans,trans-Farnesyl diphosphate + Isopentenyl diphosphate <=> Diphosphate + Geranylgeranyl diphosphate (R02061, EC 2.5.1.29). Catalysed by geranylgeranyl diphosphate synthase, type II: fps.

Reaction sequence 20:
1. L-Glutamate <=> L-Glutamyl 5-phosphate. ATP + L-Glutamate <=> ADP + L-Glutamyl 5-phosphate (R00239, EC 2.7.2.11). Catalysed by glutamate 5-kinase: proB_2 (NCTC13766_00432).
2. L-Glutamyl 5-phosphate <=> L-Glutamate 5-semialdehyde. L-Glutamate 5-semialdehyde + Orthophosphate + NADP+ <=> L-Glutamyl 5-phosphate + NADPH + H+ (R03313, EC 1.2.1.41). Catalysed by glutamate-5-semialdehyde dehydrogenase: proA (NCTC13766_00433).
3. L-Glutamate 5-semialdehyde <=> (S)-1-Pyrroline-5-carboxylate. L-Glutamate 5-semialdehyde <=> (S)-1-Pyrroline-5-carboxylate + H2O (R03314). Non-enzymatic.
4. (S)-1-Pyrroline-5-carboxylate <=> L-Proline. L-Proline + NADP+ <=> (S)-1-Pyrroline-5-carboxylate + NADPH + H+ (R01251, EC 1.5.1.2). Catalysed by pyrroline-5-carboxylate reductase: proC (NCTC13766_02102).

Reaction sequence 21:
1. L-Serine <=> O-Acetyl-L-serine. L-Serine + Acetyl-CoA <=> O-Acetyl-L-serine + CoA (R00586, EC 2.3.1.30). Catalysed by serine O-acetyltransferase: cysE (NCTC13766_01873).
2. O-Acetyl-L-serine + Hydrogen sulfide <=> L-Cysteine. O-Acetyl-L-serine + Hydrogen sulfide <=> L-Cysteine + Acetate (R00897, EC 2.5.1.47). Catalysed by cysteine synthase: cysK (NCTC13766_00469).

Reaction sequence 22:
1. Acetyl-CoA <=> Acetyl phosphate. Acetyl-CoA + Orthophosphate <=> CoA + Acetyl phosphate (R00230, EC 2.3.1.8). Catalysed by phosphate acetyltransferase: eutD (NCTC13766_01046).
2. Acetyl phosphate <=> Acetate. ATP + Acetate <=> ADP + Acetyl phosphate (R00315, EC 2.7.2.1). Catalysed by acetate kinase: ackA_2 (NCTC13766_02104), ackA_3 (NCTC13766_02105).

Reaction sequence 23:
1. Starch <=> D-Glucose 1-phosphate. Starch + Orthophosphate <=> Amylose + D-Glucose 1-phosphate (R02111, EC 2.4.1.1). Catalysed by glycogen phosphorylase: malP_1 (NCTC13766_01411); 4-alpha-glucanotransferase: malQ (NCTC13766_01412); pullulanase: pulA (NCTC13766_00874).
2. D-Glucose 1-phosphate <=> D-Glucose 6-phosphate (R08639, EC 5.4.2.2). Catalysed by phosphoglucomutase: pgcA_2 (NCTC13766_01213).

Reaction sequence 24 (genes listed for only part of it):
1. GTP <=> Formamidopyrimidine nucleoside triphosphate. GTP + H2O <=> Formamidopyrimidine nucleoside triphosphate (R00428, EC 3.5.4.16). Catalysed by GTP cyclohydrolase IA: folE (NCTC13766_01015).
2. Formamidopyrimidine nucleoside triphosphate <=> 2,5-Diaminopyrimidine nucleoside triphosphate. Formamidopyrimidine nucleoside triphosphate + H2O <=> 2,5-Diaminopyrimidine nucleoside triphosphate + Formate (R05046, EC 3.5.4.16). Catalysed by GTP cyclohydrolase IA: folE.
3. 2,5-Diaminopyrimidine nucleoside triphosphate <=> 2,5-Diamino-6-(5'-triphosphoryl-3',4'-trihydroxy-2'-oxopentyl)-amino-4-oxopyrimidine (R05048, EC 3.5.4.16). Catalysed by GTP cyclohydrolase IA: folE.
4. 2,5-Diamino-6-(5'-triphosphoryl-3',4'-trihydroxy-2'-oxopentyl)-amino-4-oxopyrimidine <=> 7,8-Dihydroneopterin 3'-triphosphate. 7,8-Dihydroneopterin 3'-triphosphate + H2O <=> 2,5-Diamino-6-(5'-triphosphoryl-3',4'-trihydroxy-2'-oxopentyl)-amino-4-oxopyrimidine (R04639, EC 3.5.4.16). Catalysed by GTP cyclohydrolase IA: folE.
5. 7,8-Dihydroneopterin 3'-triphosphate <=> Dihydroneopterin phosphate. Reaction R04638. No gene is listed for this step.
6. Dihydroneopterin phosphate <=> 7,8-Dihydroneopterin. Reaction R04621. No gene is listed for this step.
7. 7,8-Dihydroneopterin <=> 6-(Hydroxymethyl)-7,8-dihydropterin. 7,8-Dihydroneopterin <=> Glycolaldehyde + 6-(Hydroxymethyl)-7,8-dihydropterin (R03504, EC 4.1.2.25). Catalysed by 7,8-dihydroneopterin aldolase/epimerase/oxygenase: folQ (NCTC13766_01017).
8. 6-(Hydroxymethyl)-7,8-dihydropterin <=> 6-Hydroxymethyl-7,8-dihydropterin diphosphate. ATP + 6-(Hydroxymethyl)-7,8-dihydropterin <=> AMP + 6-Hydroxymethyl-7,8-dihydropterin diphosphate (R03503, EC 2.7.6.3). Catalysed by 2-amino-4-hydroxy-6-hydroxymethyldihydropteridine diphosphokinase: folK (NCTC13766_01018).
9. From the product of step 7: 6-(Hydroxymethyl)-7,8-dihydropterin <=> Dihydropteroate. 6-(Hydroxymethyl)-7,8-dihydropterin + 4-Aminobenzoate <=> Dihydropteroate + H2O (R03066, EC 2.5.1.15). Catalysed by dihydropteroate synthase: folP (NCTC13766_01016).
10. From the product of step 8: 6-Hydroxymethyl-7,8-dihydropterin diphosphate <=> Dihydropteroate. 6-Hydroxymethyl-7,8-dihydropterin diphosphate + 4-Aminobenzoate <=> Diphosphate + Dihydropteroate (R03067, EC 2.5.1.15). Catalysed by dihydropteroate synthase: folP.
11. Dihydropteroate <=> Dihydrofolate. ATP + Dihydropteroate + L-Glutamate <=> ADP + Orthophosphate + Dihydrofolate (R02237, EC 6.3.2.12, 6.3.2.17). Catalysed by dihydrofolate synthase / folylpolyglutamate synthase: fgs (NCTC13766_01014).
12. Dihydrofolate <=> Tetrahydrofolate. Tetrahydrofolate + NAD+ <=> Dihydrofolate + NADH + H+ (R00936, EC 1.5.1.3). Catalysed by dihydrofolate reductase: dfrA (NCTC13766_00984). Alternatively: Tetrahydrofolate + NADP+ <=> Dihydrofolate + NADPH + H+ (R00939, EC 1.5.1.3). Catalysed by dihydrofolate reductase: dfrA.

Reaction sequence 25 (genes listed for only part of it):
1. beta-D-Glucose 6-phosphate <=> D-Glucono-1,5-lactone 6-phosphate. Reaction R02736 or R10907. No gene is listed for this step.
2. D-Glucono-1,5-lactone 6-phosphate <=> 6-Phospho-D-gluconate. D-Glucono-1,5-lactone 6-phosphate + H2O <=> 6-Phospho-D-gluconate (R02035, EC 3.1.1.31). Catalysed by 6-phosphogluconolactonase: NCTC13766_01374.
3. 6-Phospho-D-gluconate <=> D-Ribulose 5-phosphate. Reaction R01528 or R10221. No gene is listed for this step.
4. D-Ribulose 5-phosphate <=> D-Xylulose 5-phosphate. Reaction R01529 (rpe), as in step 4 of reaction sequence 10.
5. From the product of step 3: D-Ribulose 5-phosphate <=> D-Ribose 5-phosphate. Reaction R01056 (rpiA), as in step 5 of reaction sequence 10.
6. D-Ribose 5-phosphate + D-Xylulose 5-phosphate <=> Sedoheptulose 7-phosphate + D-Glyceraldehyde 3-phosphate. Reaction R01641 (tktB), as in step 3 of reaction sequence 10.
7. Sedoheptulose 7-phosphate + D-Glyceraldehyde 3-phosphate <=> D-Erythrose 4-phosphate + D-Fructose 6-phosphate. Reaction R08575 (tal_1, tal_2), as in step 2 of reaction sequence 10.
8. D-Erythrose 4-phosphate + D-Xylulose 5-phosphate <=> D-Fructose 6-phosphate + D-Glyceraldehyde 3-phosphate. Reaction R01067 (tktB), as in step 1 of reaction sequence 10.
9. D-Fructose 6-phosphate <=> alpha-D-Glucose 6-phosphate. Reaction R13199 (pgi), as in step 2 of reaction sequence 3.
10. alpha-D-Glucose 6-phosphate <=> beta-D-Glucose 6-phosphate (R02739, EC 5.3.1.9). Catalysed by glucose-6-phosphate isomerase: pgi.

Reaction sequence 26 (genes listed for only part of it):
1. L-Aspartate <=> 4-Phospho-L-aspartate. Reaction R00480 (thrA), as in step 1 of reaction sequence 6.
2. 4-Phospho-L-aspartate <=> L-Aspartate 4-semialdehyde. Reaction R02291 (asd), as in step 2 of reaction sequence 6.
3. L-Aspartate 4-semialdehyde <=> (2S,4S)-4-Hydroxy-2,3,4,5-tetrahydrodipicolinate. L-Aspartate 4-semialdehyde + Pyruvate <=> (2S,4S)-4-Hydroxy-2,3,4,5-tetrahydrodipicolinate + H2O (R10147, EC 4.3.3.7). Catalysed by 4-hydroxy-tetrahydrodipicolinate synthase: dapA1 (NCTC13766_01193).
4. (2S,4S)-4-Hydroxy-2,3,4,5-tetrahydrodipicolinate <=> 2,3,4,5-Tetrahydrodipicolinate. 2,3,4,5-Tetrahydrodipicolinate + NAD+ + H2O <=> (2S,4S)-4-Hydroxy-2,3,4,5-tetrahydrodipicolinate + NADH + H+ (R04198, EC 1.17.1.8). Catalysed by 4-hydroxy-tetrahydrodipicolinate reductase: dapB (NCTC13766_00961). Alternatively: 2,3,4,5-Tetrahydrodipicolinate + NADP+ + H2O <=> (2S,4S)-4-Hydroxy-2,3,4,5-tetrahydrodipicolinate + NADPH + H+ (R04199, EC 1.17.1.8). Catalysed by 4-hydroxy-tetrahydrodipicolinate reductase: dapB.
5. 2,3,4,5-Tetrahydrodipicolinate <=> N-Acetyl-L-2-amino-6-oxopimelate. Reaction R04364. No gene is listed for this step.
6. N-Acetyl-L-2-amino-6-oxopimelate <=> N6-Acetyl-LL-2,6-diaminoheptanedioate. N6-Acetyl-LL-2,6-diaminoheptanedioate + 2-Oxoglutarate <=> N-Acetyl-L-2-amino-6-oxopimelate + L-Glutamate (R04467, EC 2.6.1.-). Catalysed by aminotransferase: patA (NCTC13766_02251).
7. N6-Acetyl-LL-2,6-diaminoheptanedioate <=> LL-2,6-Diaminoheptanedioate. N6-Acetyl-LL-2,6-diaminoheptanedioate + H2O <=> Acetate + LL-2,6-Diaminoheptanedioate (R02733, EC 3.5.1.47). Catalysed by N-acetyldiaminopimelate deacetylase: NCTC13766_00132.
8. LL-2,6-Diaminoheptanedioate <=> meso-2,6-Diaminoheptanedioate. Reaction R02735. No gene is listed for this step.
9. meso-2,6-Diaminoheptanedioate <=> L-Lysine. meso-2,6-Diaminoheptanedioate <=> L-Lysine + CO2 (R00451, EC 4.1.1.20). Catalysed by diaminopimelate decarboxylase: lysA (NCTC13766_00289).

Reaction sequence 27 (genes listed for only part of it):
1. Acetyl-CoA <=> Acetoacetyl-CoA. 2 Acetyl-CoA <=> CoA + Acetoacetyl-CoA (R00238, EC 2.3.1.9). Catalysed by acetyl-CoA C-acetyltransferase: NCTC13766_00503.
2. Acetoacetyl-CoA + Acetyl-CoA <=> (S)-3-Hydroxy-3-methylglutaryl-CoA. (S)-3-Hydroxy-3-methylglutaryl-CoA + CoA <=> Acetyl-CoA + H2O + Acetoacetyl-CoA (R01978, EC 2.3.3.10). Catalysed by hydroxymethylglutaryl-CoA synthase: pksG (NCTC13766_00982).
3. (S)-3-Hydroxy-3-methylglutaryl-CoA <=> (R)-Mevalonate. Reaction R02082. No gene is listed for this step.
4. (R)-Mevalonate <=> (R)-5-Phosphomevalonate. ATP + (R)-Mevalonate <=> ADP + (R)-5-Phosphomevalonate (R02245, EC 2.7.1.36). Catalysed by mevalonate kinase: mvaK1 (NCTC13766_00972).
5. (R)-5-Phosphomevalonate <=> (R)-5-Diphosphomevalonate. ATP + (R)-5-Phosphomevalonate <=> ADP + (R)-5-Diphosphomevalonate (R03245, EC 2.7.4.2). Catalysed by phosphomevalonate kinase: NCTC13766_00974.
6. (R)-5-Diphosphomevalonate <=> Isopentenyl diphosphate. ATP + (R)-5-Diphosphomevalonate <=> ADP + Orthophosphate + Isopentenyl diphosphate + CO2 (R01121, EC 4.1.1.33). Catalysed by diphosphomevalonate decarboxylase: mvaD (NCTC13766_00973).
7. Isopentenyl diphosphate <=> Dimethylallyl diphosphate (R01123, EC 5.3.3.2). Catalysed by isopentenyl-diphosphate Delta-isomerase: fni (NCTC13766_00975).

Reaction sequence 28 (genes listed for only part of it):
1. Malonyl-[acyl-carrier protein] <=> Malonyl-[acp] methyl ester. Reaction R09543. No gene is listed for this step.
2. Malonyl-[acp] methyl ester <=> 3-Ketoglutaryl-[acp] methyl ester. Malonyl-[acp] methyl ester + Malonyl-[acyl-carrier protein] <=> 3-Ketoglutaryl-[acp] methyl ester + CO2 + Acyl-carrier protein (R10115, EC 2.3.1.179). Catalysed by 3-oxoacyl-[acyl-carrier-protein] synthase II: fabF.
3. 3-Ketoglutaryl-[acp] methyl ester <=> 3-Hydroxyglutaryl-[acp] methyl ester. 3-Ketoglutaryl-[acp] methyl ester + NADPH + H+ <=> 3-Hydroxyglutaryl-[acp] methyl ester + NADP+ (R10116, EC 1.1.1.100). Catalysed by 3-oxoacyl-[acyl-carrier protein] reductase: fabG_3, fabG1.
4. 3-Hydroxyglutaryl-[acp] methyl ester <=> Enoylglutaryl-[acp] methyl ester. 3-Hydroxyglutaryl-[acp] methyl ester <=> Enoylglutaryl-[acp] methyl ester + H2O (R10117, EC 4.2.1.59). Catalysed by 3-hydroxyacyl-[acyl-carrier-protein] dehydratase: fabZ.
5. Enoylglutaryl-[acp] methyl ester <=> Glutaryl-[acp] methyl ester. Reaction R10118. No gene is listed for this step.
6. Glutaryl-[acp] methyl ester <=> 3-Ketopimeloyl-[acp] methyl ester. Glutaryl-[acp] methyl ester + Malonyl-[acyl-carrier protein] <=> 3-Ketopimeloyl-[acp] methyl ester + CO2 + Acyl-carrier protein (R10119, EC 2.3.1.179). Catalysed by 3-oxoacyl-[acyl-carrier-protein] synthase II: fabF.
7. 3-Ketopimeloyl-[acp] methyl ester <=> 3-Hydroxypimeloyl-[acp] methyl ester. 3-Ketopimeloyl-[acp] methyl ester + NADPH + H+ <=> 3-Hydroxypimeloyl-[acp] methyl ester + NADP+ (R10120, EC 1.1.1.100). Catalysed by 3-oxoacyl-[acyl-carrier protein] reductase: fabG_3, fabG1.
8. 3-Hydroxypimeloyl-[acp] methyl ester <=> Enoylpimeloyl-[acp] methyl ester. 3-Hydroxypimeloyl-[acp] methyl ester <=> Enoylpimeloyl-[acp] methyl ester + H2O (R10121, EC 4.2.1.59). Catalysed by 3-hydroxyacyl-[acyl-carrier-protein] dehydratase: fabZ.
9. Enoylpimeloyl-[acp] methyl ester <=> Pimeloyl-[acyl-carrier protein] methyl ester. Reaction R10122. No gene is listed for this step.
10. Pimeloyl-[acyl-carrier protein] methyl ester <=> Pimeloyl-[acyl-carrier protein]. Reaction R09725. No gene is listed for this step.

Reaction sequence 29 (genes listed for only part of it):
1. L-Glutamine <=> Carbamoyl phosphate. Reaction R00575. No gene is listed for this step.
2. Carbamoyl phosphate <=> N-Carbamoyl-L-aspartate. Carbamoyl phosphate + L-Aspartate <=> Orthophosphate + N-Carbamoyl-L-aspartate (R01397, EC 2.1.3.2). Catalysed by aspartate carbamoyltransferase catalytic subunit: pyrB (NCTC13766_00938).
3. N-Carbamoyl-L-aspartate <=> (S)-Dihydroorotate. (S)-Dihydroorotate + H2O <=> N-Carbamoyl-L-aspartate (R01993, EC 3.5.2.3). Catalysed by dihydroorotase: pyrC (NCTC13766_01287).
4. (S)-Dihydroorotate <=> Orotate. (S)-Dihydroorotate + Fumarate <=> Orotate + Succinate (R01867, EC 1.3.98.1). Catalysed by dihydroorotate dehydrogenase (fumarate): pyrDa (NCTC13766_00581).
5. Orotate + 5-Phospho-alpha-D-ribose 1-diphosphate <=> Orotidine 5'-phosphate. Orotidine 5'-phosphate + Diphosphate <=> Orotate + 5-Phospho-alpha-D-ribose 1-diphosphate (R01870, EC 2.4.2.10). Catalysed by orotate phosphoribosyltransferase: pyrE (NCTC13766_01295).
6. Orotidine 5'-phosphate <=> UMP. Orotidine 5'-phosphate <=> UMP + CO2 (R00965, EC 4.1.1.23). Catalysed by orotidine-5'-phosphate decarboxylase: pyrF (NCTC13766_01296).

Reaction sequence 30 (genes listed for only part of it):
1. Phosphoenolpyruvate + D-Erythrose 4-phosphate <=> 2-Dehydro-3-deoxy-D-arabino-heptonate 7-phosphate. Reaction R01826. No gene is listed for this step.
2. 2-Dehydro-3-deoxy-D-arabino-heptonate 7-phosphate <=> 3-Dehydroquinate. Reaction R03083. No gene is listed for this step.
3. 3-Dehydroquinate <=> 3-Dehydroshikimate. 3-Dehydroquinate <=> 3-Dehydroshikimate + H2O (R03084, EC 4.2.1.10). Catalysed by 3-dehydroquinate dehydratase I: aroD (NCTC13766_00917).
4. 3-Dehydroshikimate <=> Shikimate. Reaction R02413. No gene is listed for this step.
5. Shikimate <=> Shikimate 3-phosphate. ATP + Shikimate <=> ADP + Shikimate 3-phosphate (R02412, EC 2.7.1.71). Catalysed by shikimate kinase: aroK (NCTC13766_00652).
6. Shikimate 3-phosphate <=> 5-O-(1-Carboxyvinyl)-3-phosphoshikimate. Phosphoenolpyruvate + Shikimate 3-phosphate <=> Orthophosphate + 5-O-(1-Carboxyvinyl)-3-phosphoshikimate (R03460, EC 2.5.1.19). Catalysed by 3-phosphoshikimate 1-carboxyvinyltransferase: aroA (NCTC13766_00651).
7. 5-O-(1-Carboxyvinyl)-3-phosphoshikimate <=> Chorismate. 5-O-(1-Carboxyvinyl)-3-phosphoshikimate <=> Chorismate + Orthophosphate (R01714, EC 4.2.3.5). Catalysed by chorismate synthase: aroC (NCTC13766_00918).

Reaction sequence 31 (genes listed for only part of it):
1. L-Methionine <=> S-Adenosyl-L-methionine. Orthophosphate + Diphosphate + S-Adenosyl-L-methionine <=> ATP + L-Methionine + H2O (R00177, EC 2.5.1.6). Catalysed by S-adenosylmethionine synthetase: metK_1 (NCTC13766_00645), metK_2 (NCTC13766_00685), metK_3 (NCTC13766_01558).
2. S-Adenosyl-L-methionine <=> S-Adenosyl-L-homocysteine. Reaction R10404. No gene is listed for this step.
3. S-Adenosyl-L-homocysteine <=> S-Ribosyl-L-homocysteine. S-Adenosyl-L-homocysteine + H2O <=> S-Ribosyl-L-homocysteine + Adenine (R00194, EC 3.2.2.9). Catalysed by adenosylhomocysteine nucleosidase: mtnN (NCTC13766_01655).
4. S-Ribosyl-L-homocysteine <=> L-Homocysteine. S-Ribosyl-L-homocysteine <=> (S)-4,5-Dihydroxypentane-2,3-dione + L-Homocysteine (R01291, EC 4.4.1.21). Catalysed by S-ribosylhomocysteine lyase: luxS (NCTC13766_00455).
5. L-Homocysteine <=> L-Cystathionine. Reaction R10305. No gene is listed for this step.
6. L-Cystathionine <=> L-Cysteine. Reaction R01001. No gene is listed for this step.

Reaction sequence 32 (genes listed for only part of it):
1. Phosphoenolpyruvate <=> Oxaloacetate. Orthophosphate + Oxaloacetate <=> H2O + Phosphoenolpyruvate + CO2 (R00345, EC 4.1.1.31). Catalysed by phosphoenolpyruvate carboxylase: ppc (NCTC13766_01454).
2. Oxaloacetate <=> (S)-Malate. Reaction R00343. No gene is listed for this step.
3. (S)-Malate <=> Pyruvate + CO2. Reaction R00216. No gene is listed for this step.
4. Pyruvate <=> Phosphoenolpyruvate. ATP + Pyruvate + Orthophosphate <=> AMP + Phosphoenolpyruvate + Diphosphate (R00206, EC 2.7.9.1). Catalysed by pyruvate, orthophosphate dikinase: ppdK (NCTC13766_01970).

Reaction sequence 33 (genes listed for only part of it):
1. D-Fructose 6-phosphate <=> D-Mannose 6-phosphate. D-Mannose 6-phosphate <=> D-Fructose 6-phosphate (R00772, EC 5.3.1.8). Catalysed by mannose-6-phosphate isomerase: gmuF (NCTC13766_01765).
2. D-Mannose 6-phosphate <=> D-Mannose 1-phosphate (R01818, EC 5.4.2.8). Catalysed by phosphomannomutase: pgcA_1 (NCTC13766_00724).
3. D-Mannose 1-phosphate <=> GDP-mannose. Reaction R00885. No gene is listed for this step.

Further reactions:
- 3-Oxohexanoyl-CoA <=> Butanoyl-CoA + Acetyl-CoA. Acetyl-CoA + Butanoyl-CoA <=> CoA + 3-Oxohexanoyl-CoA (R01177, EC 2.3.1.9). Catalysed by acetyl-CoA C-acetyltransferase: NCTC13766_00503.
- Catechol <=> 2-Hydroxymuconate semialdehyde. Catechol + Oxygen <=> 2-Hydroxymuconate semialdehyde (R00816, EC 1.13.11.2). Catalysed by catechol 2,3-dioxygenase: catE (NCTC13766_00064).
- 2-Hydroxymuconate <=> gamma-Oxalocrotonate (R03966, EC 5.3.2.6). Catalysed by 4-oxalocrotonate tautomerase: xylH (NCTC13766_01061).
- Acetaldehyde <=> Acetyl-CoA. Acetaldehyde + CoA + NAD+ <=> Acetyl-CoA + NADH + H+ (R00228, EC 1.2.1.10). Catalysed by acetaldehyde dehydrogenase / alcohol dehydrogenase: adhE (NCTC13766_02216).
- 4-Methylcatechol <=> 2-Hydroxy-5-methyl-cis,cis-muconic semialdehyde. 4-Methylcatechol + Oxygen <=> 2-Hydroxy-5-methyl-cis,cis-muconic semialdehyde (R05295, EC 1.13.11.2). Catalysed by catechol 2,3-dioxygenase: catE.
- 2-Hydroxy-5-methyl-cis,cis-muconate <=> 2-Oxo-5-methyl-cis-muconate (R05389, EC 5.3.2.6). Catalysed by 4-oxalocrotonate tautomerase: xylH.
- 2-Oxoglutarate <=> L-Glutamate. L-Glutamate + NADP+ + H2O <=> 2-Oxoglutarate + Ammonia + NADPH + H+ (R00248, EC 1.4.1.4). Catalysed by glutamate dehydrogenase (NADP+): gdhA (NCTC13766_00966).
- D-Erythrose 4-phosphate + Glycerone phosphate <=> Sedoheptulose 1,7-bisphosphate. Sedoheptulose 1,7-bisphosphate <=> Glycerone phosphate + D-Erythrose 4-phosphate (R01829, EC 4.1.2.13). Catalysed by fructose-bisphosphate aldolase, class II: fba_1.
- 5'-Methylthioadenosine <=> 5-Methylthio-D-ribose. 5'-Methylthioadenosine + H2O <=> Adenine + 5-Methylthio-D-ribose (R01401, EC 3.2.2.9). Catalysed by adenosylhomocysteine nucleosidase: mtnN.
- Pyruvate <=> (S)-2-Acetolactate. (S)-2-Acetolactate + CO2 <=> 2 Pyruvate (R00226, EC 2.2.1.6). Catalysed by acetolactate synthase I/II/III large subunit: alsS (NCTC13766_01368).
- 3-Methyl-2-oxobutanoic acid <=> L-Valine. L-Valine + 2-Oxoglutarate <=> 3-Methyl-2-oxobutanoic acid + L-Glutamate (R01214, EC 2.6.1.42). Catalysed by branched-chain amino acid aminotransferase: bcaT (NCTC13766_01283).
- 2-Oxobutanoate <=> (S)-2-Aceto-2-hydroxybutanoate. Pyruvate + 2-Oxobutanoate <=> (S)-2-Aceto-2-hydroxybutanoate + CO2 (R08648, EC 2.2.1.6). Catalysed by acetolactate synthase I/II/III large subunit: alsS.
- (S)-3-Methyl-2-oxopentanoic acid <=> L-Isoleucine. L-Isoleucine + 2-Oxoglutarate <=> (S)-3-Methyl-2-oxopentanoic acid + L-Glutamate (R02199, EC 2.6.1.42). Catalysed by branched-chain amino acid aminotransferase: bcaT.
- 5-Oxopentanoate <=> Glutarate. 5-Oxopentanoate + NAD+ + H2O <=> Glutarate + NADH + H+ (R02401, EC 1.2.1.20). Catalysed by succinate-semialdehyde dehydrogenase / glutarate-semialdehyde dehydrogenase: gabD1 (NCTC13766_01315).
- D-Glycerate <=> 2-Phospho-D-glycerate. D-Glycerate + ATP <=> 2-Phospho-D-glycerate + ADP (R08572, EC 2.7.1.165). Catalysed by glycerate 2-kinase: glxK (NCTC13766_00076).
- L-Glutamate <=> L-Glutamyl-tRNA(Glu). tRNA(Glu) + L-Glutamate + ATP <=> L-Glutamyl-tRNA(Glu) + Diphosphate + AMP (R05578, EC 6.1.1.24). Catalysed by nondiscriminating glutamyl-tRNA synthetase: gltX (NCTC13766_00147).
- 2-Phosphoglycolate <=> Glycolate. 2-Phosphoglycolate + H2O <=> Glycolate + Orthophosphate (R01334, EC 3.1.3.18). Catalysed by phosphoglycolate phosphatase: gph (NCTC13766_00013).
- Glycine <=> Ammonia. Glycine + Tetrahydrofolate + NAD+ <=> 5,10-Methylenetetrahydrofolate + Ammonia + CO2 + NADH + H+ (R01221, EC 1.4.1.27). Catalysed by dihydrolipoyl dehydrogenase: NCTC13766_01355, lpdA (NCTC13766_01882).
- Uridine <=> alpha-D-Ribose 1-phosphate. Uridine + Orthophosphate <=> Uracil + alpha-D-Ribose 1-phosphate (R01876, EC 2.4.2.3). Catalysed by uridine phosphorylase: udp (NCTC13766_01607).
- Guanosine <=> alpha-D-Ribose 1-phosphate. Guanosine + Orthophosphate <=> Guanine + alpha-D-Ribose 1-phosphate (R02147, EC 2.4.2.1). Catalysed by purine-nucleoside phosphorylase: punA (NCTC13766_01304); purine-nucleoside phosphorylase: deoD2 (NCTC13766_01303).
- 5-Amino-6-(5'-phospho-D-ribitylamino)uracil <=> 5-Amino-6-(1-D-ribitylamino)uracil. 5-Amino-6-(5'-phospho-D-ribitylamino)uracil + H2O <=> 5-Amino-6-(1-D-ribitylamino)uracil + Orthophosphate (R07280, EC 3.1.3.104). Catalysed by FMN hydrolase / 5-amino-6-(5-phospho-D-ribitylamino)uracil phosphatase: ybjI_1 (NCTC13766_01085); 5-amino-6-(5-phospho-D-ribitylamino)uracil phosphatase: yidA_1 (NCTC13766_00304).
- Riboflavin <=> FMN. ATP + Riboflavin <=> ADP + FMN (R00549, EC 2.7.1.26). Catalysed by riboflavin kinase / FMN adenylyltransferase: ribC (NCTC13766_01235).
- FMN <=> FAD. ATP + FMN <=> Diphosphate + FAD (R00161, EC 2.7.7.2). Catalysed by riboflavin kinase / FMN adenylyltransferase: ribC.
- Adenylyl-[sulfur-carrier protein] <=> Thiocarboxy-[sulfur-carrier protein]. [Enzyme]-S-sulfanylcysteine + Adenylyl-[sulfur-carrier protein] + Reduced acceptor <=> AMP + Thiocarboxy-[sulfur-carrier protein] + [Enzyme]-cysteine + Acceptor (R07461, EC 2.8.1.4). Catalysed by tRNA uracil 4-sulfurtransferase: thiI (NCTC13766_00925).
- 1,4-Dihydroxy-2-naphthoate + all-trans-Polyprenyl diphosphate <=> Demethylmenaquinol. all-trans-Polyprenyl diphosphate + 1,4-Dihydroxy-2-naphthoate <=> Demethylmenaquinol + Diphosphate + CO2 (R10757, EC 2.5.1.74). Catalysed by 1,4-dihydroxy-2-naphthoate polyprenyltransferase: NCTC13766_02148.
- 2,3,4,5-Tetrahydrodipicolinate <=> N-Succinyl-2-L-amino-6-oxoheptanedioate. Succinyl-CoA + 2,3,4,5-Tetrahydrodipicolinate + H2O <=> CoA + N-Succinyl-2-L-amino-6-oxoheptanedioate (R04365, EC 2.3.1.117). Catalysed by 2,3,4,5-tetrahydropyridine-2,6-dicarboxylate N-succinyltransferase: dapD (NCTC13766_00131).
- O-Succinyl-L-homoserine <=> L-Cystathionine. O-Succinyl-L-homoserine + L-Cysteine <=> L-Cystathionine + Succinate (R03260, EC 2.5.1.48). Catalysed by cystathionine gamma-synthase: metI_1 (NCTC13766_01695).
- (3S)-3-Hydroxyadipyl-CoA <=> 3-Oxoadipyl-CoA. (3S)-3-Hydroxyadipyl-CoA + NAD+ <=> 3-Oxoadipyl-CoA + NADH + H+ (R06941, EC 1.1.1.157). Catalysed by 3-hydroxybutyryl-CoA dehydrogenase: fadB2 (NCTC13766_00727).
- Nicotinate D-ribonucleotide <=> Deamino-NAD+. ATP + Nicotinate D-ribonucleotide <=> Diphosphate + Deamino-NAD+ (R03005, EC 2.7.7.18). Catalysed by nicotinate-nucleotide adenylyltransferase: nadD (NCTC13766_00216).
- Deamino-NAD+ <=> NAD+. ATP + Deamino-NAD+ + Ammonia <=> AMP + Diphosphate + NAD+ (R00189, EC 6.3.1.5). Catalysed by NAD+ synthase: nadE (NCTC13766_00446).
- L-Leucine <=> 4-Methyl-2-oxopentanoate. L-Leucine + 2-Oxoglutarate <=> 4-Methyl-2-oxopentanoate + L-Glutamate (R01090, EC 2.6.1.42). Catalysed by branched-chain amino acid aminotransferase: bcaT.
- Enzyme N6-(dihydrolipoyl)lysine <=> Enzyme N6-(lipoyl)lysine. Enzyme N6-(dihydrolipoyl)lysine + NAD+ <=> Enzyme N6-(lipoyl)lysine + NADH + H+ (R07618, EC 1.8.1.4). Catalysed by dihydrolipoyl dehydrogenase: NCTC13766_01355, lpdA.
- 4-(Cytidine 5'-diphospho)-2-C-methyl-D-erythritol <=> 2-Phospho-4-(cytidine 5'-diphospho)-2-C-methyl-D-erythritol. 4-(Cytidine 5'-diphospho)-2-C-methyl-D-erythritol + ATP <=> 2-Phospho-4-(cytidine 5'-diphospho)-2-C-methyl-D-erythritol + ADP (R05634, EC 2.7.1.148). Catalysed by 4-diphosphocytidyl-2-C-methyl-D-erythritol kinase: ispE (NCTC13766_02141).
- Pyruvate <=> L-Alanine. L-Alanine + 2-Oxoglutarate <=> Pyruvate + L-Glutamate (R00258, EC 2.6.1.2). Catalysed by alanine-synthesizing transaminase: alaT (NCTC13766_01755).
- Anthraniloyl-CoA <=> 2-Methylquinolin-4-ol. Anthraniloyl-CoA + 2 Malonyl-CoA <=> 2-Methylquinolin-4-ol + 3 CO2 + 3 CoA (R12049, EC 2.3.1.-). Catalysed by acyl carrier protein: acpB (NCTC13766_01735), acpP.1 (NCTC13766_02234).
- 2-Dehydropantoate <=> (R)-Pantoate. (R)-Pantoate + NADP+ <=> 2-Dehydropantoate + NADPH + H+ (R02472, EC 1.1.1.169). Catalysed by 2-dehydropantoate 2-reductase: apbA (NCTC13766_00951).
- 2-Oxo-3-hydroxy-4-phosphobutanoate <=> O-Phospho-4-hydroxy-L-threonine. O-Phospho-4-hydroxy-L-threonine + 2-Oxoglutarate <=> 2-Oxo-3-hydroxy-4-phosphobutanoate + L-Glutamate (R05085, EC 2.6.1.52). Catalysed by phosphoserine aminotransferase: serC_1.
- D-Glyceraldehyde 3-phosphate <=> 3-Phospho-D-glycerate. D-Glyceraldehyde 3-phosphate + NADP+ + H2O <=> 3-Phospho-D-glycerate + NADPH + H+ (R01058, EC 1.2.1.9). Catalysed by glyceraldehyde-3-phosphate dehydrogenase (NADP+): gapN (NCTC13766_00637).
- Inosine <=> Hypoxanthine. Inosine + Orthophosphate <=> Hypoxanthine + alpha-D-Ribose 1-phosphate (R01863, EC 2.4.2.1). Catalysed by purine-nucleoside phosphorylase: punA; purine-nucleoside phosphorylase: deoD2.
- Thiamin monophosphate <=> Thiamine. Thiamin monophosphate + H2O <=> Thiamine + Orthophosphate (R02135, EC 3.1.3.100). Catalysed by ribosome biogenesis GTPase / thiamine phosphate phosphatase: rsgA (NCTC13766_00177).
- Thiamine <=> Thiamin diphosphate. ATP + Thiamine <=> AMP + Thiamin diphosphate (R00619, EC 2.7.6.2). Catalysed by thiamine pyrophosphokinase: thiN (NCTC13766_00179).
- Ammonia <=> L-Glutamine. ATP + L-Glutamate + Ammonia <=> ADP + Orthophosphate + L-Glutamine (R00253, EC 6.3.1.2). Catalysed by glutamine synthetase: glnA (NCTC13766_00193).
- Carbamoyl phosphate <=> L-Citrulline. Carbamoyl phosphate + L-Ornithine <=> Orthophosphate + L-Citrulline (R01398, EC 2.1.3.3). Catalysed by ornithine carbamoyltransferase: argF_1 (NCTC13766_00387), argF_2 (NCTC13766_02307).
- Chorismate <=> Anthranilate. Chorismate + Ammonia <=> Anthranilate + Pyruvate + H2O (R00985, EC 4.1.3.27). Catalysed by anthranilate synthase component II: pabA (NCTC13766_01916).

Name of this pathway: Metabolic pathways - Streptococcus urinalis
KEGG pathway surn01100
